One subsystem of MOLT_4_Zielinski_2017_core (PhysiCelldFBA/dfba_sbml_models), a genome-scale metabolic model of Homo sapiens: 12 reactions and 41 genes.
The model file names no subsystems; reactions are grouped by the subsystem or pathway that their identifiers have in BiGG, VMH, KEGG or MetaCyc, so a group may be only a fragment of its pathway.

1. enolase, EC 4.2.1.11
   D-Glycerate 2-phosphate <=> H2O + Phosphoenolpyruvate  (cytosol)
   Genes: ENO3 or ENO3 or 26237 or ENO1 or ENO2

2. pyruvate kinase, EC 2.7.1.40
   ADP + H+ + Phosphoenolpyruvate => ATP + Pyruvate  (cytosol)
   Genes: PKLR or PKLR or PKM or PKM or PKM or TMEM54

3. L-lactate dehydrogenase, EC 1.1.1.27
   H+ + NADH + Pyruvate => L-Lactate + NAD+  (cytosol)
   Genes: LDHA or LDHB or LDHC or LDHC or LDHAL6B or LDHAL6A or UEVLD or (LDHA and LDHB)

4. hexokinase (D-glucose:ATP), EC 2.7.1.1, 2.7.1.2
   ATP + D-Glucose => ADP + D-Glucose 6-phosphate + H+  (cytosol)
   Genes: GCK or GCK or GCK or HK1 or HK1 or HK1 or HK1 or HK1 or HK2 or HK3 or HKDC1

5. glucose-6-phosphate isomerase, EC 5.3.1.9
   D-Glucose 6-phosphate => D-Fructose 6-phosphate  (cytosol)
   Genes: GPI

6. phosphofructokinase, EC 2.7.1.11
   ATP + D-Fructose 6-phosphate => ADP + D-Fructose 1,6-bisphosphate + H+  (cytosol)
   Genes: PFKL or PFKM or PFKL or (PFKL and PFKM) or (PFKL and PFKM) or PFKP or (PFKL and PFKP) or (PFKL and PFKP) or (PFKM and PFKP)

7. fructose-bisphosphate aldolase, EC 4.1.2.13
   D-Fructose 1,6-bisphosphate <=> Dihydroxyacetone phosphate + Glyceraldehyde 3-phosphate  (cytosol)
   Genes: ALDOA or ALDOC or ALDOA or ALDOA or ALDOB

8. triose-phosphate isomerase, EC 5.3.1.1
   Dihydroxyacetone phosphate <=> Glyceraldehyde 3-phosphate  (cytosol)
   Genes: TPI1 or TPI1P2

9. glyceraldehyde-3-phosphate dehydrogenase, EC 1.2.1.12, 1.2.1.59
   Glyceraldehyde 3-phosphate + NAD+ + Phosphate => 3-Phospho-D-glyceroyl phosphate + H+ + NADH  (cytosol)
   Genes: GAPDH or GAPDHS

10. phosphoglycerate kinase, EC 2.7.2.3
   3-Phospho-D-glycerate + ATP <=> 3-Phospho-D-glyceroyl phosphate + ADP  (cytosol)
   Genes: PGK1 or PGK2 or MIA3

11. pyruvate dehydrogenase, EC 1.2.1, 1.2.1.51, 1.2.4.1
   CoA + NAD+ + Pyruvate => Acetyl-CoA + CO2 + NADH  (mitochondrion)
   Genes: (DLAT and DLD and PDHX and PDHA2 and PDHB) or (DLAT and DLD and PDHX and PDHA1 and PDHB)

12. phosphoglycerate mutase, EC 5.4.2.1, 5.4.2.11, 5.4.2.12
   D-Glycerate 2-phosphate <=> 3-Phospho-D-glycerate  (cytosol)
   Genes: PGAM1 or PGAM2 or PGAM2 or BPGM or BPGM

Subsystem: Glycolysis / Gluconeogenesis